One subsystem of Model Exported from COBRA Toolbox (Rimmi-K/chkn26), a genome-scale metabolic model of an organism or community that the file does not name: 46 reactions and 27 genes.

1. L-dopachrome isomerase 1, EC 1.14.18.1
   O2 + 2 2-Carboxy-2,3-dihydro-5,6-dihydroxyindole -> 2 H2O + 2 L-dopachromate  (unknownCompartment9)
   Genes: 373971

2. Dopachrome tautomerase, EC 5.3.3.12
   L-dopachromate <-> 5,6-dihydroxyindole-2-carboxylate  (unknownCompartment9)
   Genes: 395775

3. Tyrosinase, EC 1.14.18.-
   5,6-dihydroxyindole-2-carboxylate -> Melanin  (unknownCompartment9)
   Genes: 395913

4. Tyrosine:dopa oxidase, EC 1.14.18.1
   O2 + 2 L-tyrosine -> 2 L-dopa  (unknownCompartment9)
   Genes: 373971

5. Tyrosine:dopa oxidase (dopaquinone producing 2), EC 1.14.18.1
   O2 + 2 L-dopa -> 2 H2O + 2 L-dopaquinone  (unknownCompartment9)
   Genes: 373971

6. 3-Hydroxy-L-tyrosine carboxy-lyase, EC 4.1.1.28
   H+ + L-dopa -> CO2 + dopaminium(1+)  (cytosol)
   Genes: 420947

7. dopamine beta-monooxygenase, EC 1.14.17.1
   H+ + O2 + L-ascorbate + dopaminium(1+) -> H2O + Norepinephrine + dehydroascorbide(1-)  (cytosol)
   Genes: 395549

8. S-Adenosyl-L-methionine:catechol O-methyltransferase, EC 2.1.1.6
   S-Adenosyl-L-methionine + Norepinephrine -> H+ + S-Adenosyl-L-homocysteine + L-Normetanephrine  (cytosol)
   Genes: 100857436

9. noradrenaline N-methyltransferase, EC 2.1.1.28
   S-Adenosyl-L-methionine + Norepinephrine -> H+ + S-Adenosyl-L-homocysteine + Adrenaline  (unknownCompartment6)
   Genes: 100858738

10. 3,4-Dihydroxyphenylacetate:amet O-methyltransferase, EC 2.1.1.6
   (3,4-dihydroxyphenyl)acetate + S-Adenosyl-L-methionine -> H+ + S-Adenosyl-L-homocysteine + Homovanillate  (unknownCompartment9)
   Genes: 416783

11. 4-(2-Aminoethyl)-1,2-benzenediol:oxygen oxidoreductase(deaminating)(flavin-containing), EC 1.4.3.21, 1.4.3.4
   O2 + H2O + dopaminium(1+) -> Hydrogen peroxide + Ammonium + 3,4-Dihydroxyphenylacetaldehyde  (unknownCompartment9)
   Genes: 418561 or 420015 or 418563

12. Dopamine:amet O-methyltransferase, EC 2.1.1.6
   S-Adenosyl-L-methionine + dopaminium(1+) -> H+ + S-Adenosyl-L-homocysteine + 3-Methoxytyramine  (unknownCompartment9)
   Genes: 416783

13. 3-Methoxytyramine:oxygen oxidoreductase (deaminating), EC 1.4.3.4
   O2 + H2O + 3-Methoxytyramine -> Hydrogen peroxide + Ammonium + (4-hydroxy-3-methoxyphenyl)acetaldehyde  (unknownCompartment9)
   Genes: 418563 or 418561

14. 4-[(1R)-1-Hydroxy-2-(methylamino)ethyl]-1,2-benzenediol:oxygen oxidoreductase(deaminating)(flavin-containing), EC 1.4.3.4
   O2 + H2O + Adrenaline -> Hydrogen peroxide + 3,4-Dihydroxymandelaldehyde + methylammonium  (unknownCompartment9)
   Genes: 418563 or 418561

15. 4-[(1R)-2-Amino-1-hydroxyethyl]-1,2-benzenediol:oxygen oxidoreductase(deaminating)(flavin-containing), EC 1.4.3.4
   O2 + H2O + Norepinephrine -> Hydrogen peroxide + Ammonium + 3,4-Dihydroxymandelaldehyde  (unknownCompartment9)
   Genes: 418563 or 418561

16. 3,4-Dihydroxyphenylacetaldehyde:NAD+ oxidoreductase, EC 1.2.1.5
   H2O + NAD+ + 3,4-Dihydroxyphenylacetaldehyde -> 2 H+ + NADH + (3,4-dihydroxyphenyl)acetate  (cytosol)
   Genes: (428812 and 428813) or 395389

17. 3,4-Dihydroxyphenylacetaldehyde:NADP+ oxidoreductase, EC 1.2.1.5
   H2O + NADP+ + 3,4-Dihydroxyphenylacetaldehyde <-> 2 H+ + NADPH + (3,4-dihydroxyphenyl)acetate  (cytosol)
   Genes: (428812 and 428813) or 395389

18. 3,4-Dihydroxyphenylethyleneglycol:NAD+ oxidoreductase, EC 1.1.1.1
   H+ + NADH + 3,4-Dihydroxymandelaldehyde <-> NAD+ + 3,4-Dihydroxyphenylethyleneglycol  (cytosol)
   Genes: 395979 or 422705 or 771920 or 100857280

19. 3,4-Dihydroxymandelaldehyde:NAD+ oxidoreductase, EC 1.2.1.5
   H2O + NAD+ + 3,4-Dihydroxymandelaldehyde -> 2 H+ + NADH + 3,4-Dihydroxymandelate  (cytosol)
   Genes: (428812 and 428813) or 395389

20. 3,4-Dihydroxymandelaldehyde:NADP+ oxidoreductase, EC 1.2.1.5
   H2O + NADP+ + 3,4-Dihydroxymandelaldehyde <-> 2 H+ + NADPH + 3,4-Dihydroxymandelate  (cytosol)
   Genes: (428812 and 428813) or 395389

21. S-Adenosyl-L-methionine:catechol O-methyltransferase, EC 2.1.1.6
   S-Adenosyl-L-methionine + Norepinephrine -> H+ + S-Adenosyl-L-homocysteine + L-Normetanephrine  (unknownCompartment9)
   Genes: 416783

22. monoamine oxidase (L-Normetanephrine), EC 1.4.3.4
   O2 + H2O + L-Normetanephrine -> Hydrogen peroxide + Ammonium + 3-Methoxy-4-hydroxyphenylglycolaldehyde  (unknownCompartment9)
   Genes: 418563 or 418561

23. S-Adenosyl-L-methionine:catechol O-methyltransferase, EC 2.1.1.6
   S-Adenosyl-L-methionine + Adrenaline -> H+ + S-Adenosyl-L-homocysteine + Metanephrine  (unknownCompartment9)
   Genes: 416783

24. RE1920, EC 2.1.1.6
   S-Adenosyl-L-methionine + salsolinol 1-carboxylate -> H+ + S-Adenosyl-L-homocysteine + salsoline-1-carboxylate  (unknownCompartment9)
   Genes: 416783

25. tyrosine 3-monooxygenase, EC 1.14.16.2
   O2 + 5,6,7,8-tetrahydrobiopterin + L-tyrosine -> L-dopa + 4a-hydroxytetrahydrobiopterin  (unknownCompartment6)
   Genes: 395592 and 771761

26. L-Tyrosine carboxy-lyase, EC 4.1.1.28
   H+ + L-tyrosine -> CO2 + tyraminium  (unknownCompartment5)
   Genes: 420947

27. Iodide:hydrogen-peroxide oxidoreductase, EC 1.11.1.8
   2 Iodine + L-Tyrosine -> H+ + 3-iodo-L-tyrosine + iodide  (unknownCompartment2)
   Genes: 776120

28. Iodide:hydrogen-peroxide oxidoreductase 2, EC 1.11.1.8
   3-iodo-L-tyrosine + 2 Iodine -> H+ + iodide + 3,5-diiodo-L-tyrosine  (unknownCompartment2)
   Genes: 776120

29. Iodide:hydrogen-peroxide oxidoreductase 3, EC 1.11.1.8
   Hydrogen peroxide + 3-iodo-L-tyrosine + 3,5-diiodo-L-tyrosine -> 2 H2O + 2-aminoacrylic acid + 3,3,5-triiodo-L-thyronine  (unknownCompartment2)
   Genes: 776120

30. Iodide:hydrogen-peroxide oxidoreductase 4, EC 1.11.1.8
   Hydrogen peroxide + 2 3,5-diiodo-L-tyrosine -> 2 H2O + 2-aminoacrylic acid + L-thyroxine  (unknownCompartment2)
   Genes: 776120

31. tyrosine transaminase, EC 2.6.1.1, 2.6.1.5
   2-Oxoglutarate + L-tyrosine <-> L-glutamate(1-) + 3-(4-hydroxyphenyl)pyruvate  (cytosol)
   Genes: 396261 or 415884

32. Tyramine:oxygen oxidoreductase(deaminating)(flavin-containing) (cytosol), EC 1.4.3.4, 1.4.3.21
   O2 + H2O + tyraminium -> Hydrogen peroxide + Ammonium + (4-hydroxyphenyl)acetaldehyde  (unknownCompartment9)
   Genes: 418561 or 420015 or 418563

33. 4-Hydroxyphenylpyruvate:oxygen oxidoreductase, EC 1.13.11.27
   O2 + 3-(4-hydroxyphenyl)pyruvate -> CO2 + homogentisate  (unknownCompartment8)
   Genes: 416852

34. 4-Hydroxyphenylacetaldehyde:NADP+ oxidoreductase, EC 1.2.1.5
   H2O + NADP+ + (4-hydroxyphenyl)acetaldehyde <-> 2 H+ + NADPH + 4-hydroxyphenylacetate  (cytosol)
   Genes: (428812 and 428813) or 395389

35. RE2049
   4-hydroxyphenylacetate + Nitrite <-> 2 H+ + 4-hydroxy-3-nitrophenylacetate  (cytosol)

36. Homogentisate:oxygen 1,2-oxidoreductase (decyclizing), EC 1.13.11.5
   O2 + homogentisate -> H+ + 4-maleylacetoacetate  (unknownCompartment2)
   Genes: 418330

37. maleylacetoacetate isomerase, EC 5.2.1.2
   4-maleylacetoacetate -> 4-fumarylacetoacetate(2-)  (unknownCompartment5)
   Genes: 423374

38. fumarylacetoacetase, EC 3.7.1.2
   H2O + 4-fumarylacetoacetate(2-) -> H+ + acetoacetate + Fumarate  (unknownCompartment6)
   Genes: 415482

39. 3,4-Dihydroxyphenylacetaldehyde:NAD+ oxidoreductase, EC 1.2.1.5
   H2O + NAD+ + 3,4-Dihydroxyphenylacetaldehyde -> 2 H+ + NADH + (3,4-dihydroxyphenyl)acetate  (unknownCompartment6)
   Genes: 395389

40. 3,4-Dihydroxyphenylacetaldehyde:NADP+ oxidoreductase, EC 1.2.1.5
   H2O + NADP+ + 3,4-Dihydroxyphenylacetaldehyde <-> 2 H+ + NADPH + (3,4-dihydroxyphenyl)acetate  (unknownCompartment6)
   Genes: 395389

41. 3,4-Dihydroxymandelaldehyde:NAD+ oxidoreductase, EC 1.2.1.5
   H2O + NAD+ + 3,4-Dihydroxymandelaldehyde -> 2 H+ + NADH + 3,4-Dihydroxymandelate  (unknownCompartment6)
   Genes: 395389

42. 3,4-Dihydroxymandelaldehyde:NADP+ oxidoreductase, EC 1.2.1.5
   H2O + NADP+ + 3,4-Dihydroxymandelaldehyde <-> 2 H+ + NADPH + 3,4-Dihydroxymandelate  (unknownCompartment6)
   Genes: 395389

43. S-Adenosyl-L-methionine:catechol O-methyltransferase, EC 2.1.1.6
   S-Adenosyl-L-methionine + Adrenaline -> H+ + S-Adenosyl-L-homocysteine + Metanephrine  (cytosol)
   Genes: 100857436

44. RE1920, EC 2.1.1.6
   S-Adenosyl-L-methionine + salsolinol 1-carboxylate -> H+ + S-Adenosyl-L-homocysteine + salsoline-1-carboxylate  (cytosol)
   Genes: 100857436

45. tyrosine 3-monooxygenase, EC 1.14.16.2
   O2 + 5,6,7,8-tetrahydrobiopterin + L-tyrosine -> L-dopa + 4a-hydroxytetrahydrobiopterin  (unknownCompartment8)
   Genes: 395592

46. L-Tyrosine carboxy-lyase, EC 4.1.1.28
   H+ + L-tyrosine -> CO2 + tyraminium  (cytosol)
   Genes: 420947

Subsystem: Tyrosine metabolism